# Cardiolipin Biosynthesis CL(i-12:0/i-12:0/i-22:0/i-14:0) (SMP0051358, PW052266)

Organism: Homo sapiens
Category: Disease

## Description
Cardiolipin (CL) is an important component of the inner mitochondrial membrane where it constitutes about 20% of the total lipid composition. It is essential for the optimal function of numerous enzymes that are involved in mitochondrial energy metabolism. (Wikipedia) Cardiolipin biosynthesis occurs mainly in the mitochondria, but there also exists an alternative synthesis route for CDP-diacylglycerol that takes place in the endoplasmic reticulum. This second route may supplement this pathway. All membrane-localized enzymes are coloured dark green in the image. First, dihydroxyacetone phosphate (or glycerone phosphate) from glycolysis is used by the cytosolic enzyme glycerol-3-phosphate dehydrogenase [NAD(+)] to synthesize sn-glycerol 3-phosphate. Second, the mitochondrial outer membrane enzyme glycerol-3-phosphate acyltransferase esterifies an acyl-group to the sn-1 position of sn-glycerol 3-phosphate to form 1-acyl-sn-glycerol 3-phosphate (lysophosphatidic acid or LPA). Third, the enzyme 1-acyl-sn-glycerol-3-phosphate acyltransferase converts LPA into phosphatidic acid (PA or 1,2-diacyl-sn-glycerol 3-phosphate) by esterifying an acyl-group to the sn-2 position of the glycerol backbone. PA is then transferred to the inner mitochondrial membrane to continue cardiolipin synthesis. Fourth, magnesium-dependent phosphatidate cytidylyltransferase catalyzes the conversion of PA into CDP-diacylglycerol. Fifth, CDP-diacylglycerol--glycerol-3-phosphate 3-phosphatidyltransferase synthesizes phosphatidylglycerophosphate (PGP). Sixth, phosphatidylglycerophosphatase and protein-tyrosine phosphatase dephosphorylates PGP to form phosphatidylglycerol (PG). Last, cardiolipin synthase catalyzes the synthesis of cardiolipin by transferring a phosphatidyl group from a second CDP-diacylglycerol to PG. It requires a divalent metal cation cofactor. Newly synthesized cardiolipins undergo remodeling, a process carried out by the enzyme tafazzin. A mutated tafazzin gene disrupts this post-synthetic remodeling and causes Barth syndrome (BTHS), an X-linked human disease (PMID: 16973164). BTHS patients seem to lack acyl specificity and consequently, many potential cardiolipin species can exist (PMID: 16226238).

## Reactions
1. NADH + Dihydroxyacetone phosphate + Hydrogen Ion => NAD + Glycerol 3-phosphate; catalysed by Glycerol-3-phosphate dehydrogenase [NAD(+)], cytoplasmic (GPD1)
2. Isododecanoyl-CoA + Glycerol 3-phosphate => Coenzyme A + LPA(i-12:0/0:0); catalysed by Glycerol-3-phosphate acyltransferase 1, mitochondrial (GPAM)
3. LPA(i-12:0/0:0) + Isododecanoyl-CoA => Coenzyme A + PA(i-12:0/i-12:0); catalysed by 1-acyl-sn-glycerol-3-phosphate acyltransferase epsilon (AGPAT5)
4. PA(i-12:0/i-12:0) + Cytidine triphosphate => Pyrophosphate + CDP-DG(i-12:0/i-12:0); catalysed by Phosphatidate cytidylyltransferase 2 (CDS2); EC 2.7.7.41
5. CDP-DG(i-12:0/i-12:0) + Glycerol 3-phosphate => Cytidine monophosphate + PGP(i-12:0/i-12:0); catalysed by CDP-diacylglycerol--glycerol-3-phosphate 3-phosphatidyltransferase, mitochondrial (PGS1); EC 2.7.8.5
6. Water + PGP(i-12:0/i-12:0) => PG(i-12:0/i-12:0) + Phosphate; catalysed by Phosphatidylglycerophosphatase and protein-tyrosine phosphatase 1 (PTPMT1)
7. PG(i-12:0/i-12:0) + CDP-DG(i-22:0/i-14:0) => Cytidine monophosphate + CL(i-12:0/i-12:0/i-22:0/i-14:0); catalysed by Cardiolipin synthase (CRLS1)

## Linked pathways
Glycolysis via Dihydroxyacetone phosphate

## Proteins
Phosphatidate cytidylyltransferase 2 (CDS2, O95674); Cardiolipin synthase (CRLS1, Q9UJA2); CDP-diacylglycerol--glycerol-3-phosphate 3-phosphatidyltransferase, mitochondrial (PGS1, Q32NB8); Glycerol-3-phosphate acyltransferase 1, mitochondrial (GPAM, Q9HCL2); Glycerol-3-phosphate dehydrogenase [NAD(+)], cytoplasmic (GPD1, P21695); Phosphatidylglycerophosphatase and protein-tyrosine phosphatase 1 (PTPMT1, Q8WUK0); 1-acyl-sn-glycerol-3-phosphate acyltransferase epsilon (AGPAT5, Q9NUQ2)

## Metabolites
CDP-DG(i-12:0/i-12:0); CDP-DG(i-22:0/i-14:0); CL(i-12:0/i-12:0/i-22:0/i-14:0); Coenzyme A; Cytidine monophosphate; Cytidine triphosphate; Dihydroxyacetone phosphate; Glycerol 3-phosphate; Hydrogen Ion; Isododecanoyl-CoA; LPA(i-12:0/0:0); NAD; NADH; PA(i-12:0/i-12:0); PG(i-12:0/i-12:0); PGP(i-12:0/i-12:0); Phosphate; Pyrophosphate; Water

## References
PMID 16678169, PMID 21173190, PMID 22409430, PMID 18238778, PMID 16460752, PMID 24549054, PMID 7772607, PMID 14702039, PMID 17974005